One subsystem of Model Exported from COBRA Toolbox (jzavorskas/GCB_Diatom), a genome-scale metabolic model of an organism or community that the file does not name: 42 reactions and 22 genes.

reaction | equation | compartment | EC | gene rule | PMID
GTP 7,8-8,9-dihydrolase | H2O + GTP => Formate + 2 H+ + 7,8-Dihydroneopterin 3'-triphosphate | vegetative cytoplasm | 3.5.4.16 | A3776_RS16780 or A3776_RS21820 | -
2-amino-4-hydroxy-6-(erythro-1,2,3-trihydroxypropyl) dihydropteridine triphosphate lyase | 7,8-Dihydroneopterin 3'-triphosphate => Triphosphate + 6-Pyruvoyltetrahydropterin | vegetative cytoplasm | 4.2.3.12 | A3776_RS21745 | -
7,8-dihydroneopterin 3'-triphosphate acetaldehyde-lyase (6-carboxy-5,6,7,8-tetrahydropterin and triphosphate-forming) | H2O + 7,8-Dihydroneopterin 3'-triphosphate <=> H+ + Acetaldehyde + Triphosphate + 2-amino-4-oxo-3,4,5,6,7,8-hexahydropteridine-6-carboxylate | vegetative cytoplasm | 4.1.2.50 | A3776_RS21745 | -
6-carboxy-5,6,7,8-tetrahydropterin ammonia-lyase | H+ + 2-amino-4-oxo-3,4,5,6,7,8-hexahydropteridine-6-carboxylate => NH3 + 2-amino-4-oxo-4,7-dihydro-3H-pyrrolo[2,3-d]pyrimidine-5-carboxylate | vegetative cytoplasm | 4.3.99.3 | A3776_RS03565 | -
7-carboxy-7-carbaguanine:ammonia ligase (ADP-forming) | ATP + NH3 + 2-amino-4-oxo-4,7-dihydro-3H-pyrrolo[2,3-d]pyrimidine-5-carboxylate => H2O + ADP + Phosphate + H+ + 7-Cyano-7-deazaguanine | vegetative cytoplasm | 6.3.4.20 | A3776_RS02585 | -
7-aminomethyl-7-carbaguanine:NADP+ oxidoreductase | 2 NADPH + 3 H+ + 7-Cyano-7-deazaguanine => 2 NADP + (2-amino-4-oxo-4,7-dihydro-3H-pyrrolo[2,3-d]pyrimidin-5-yl)methanaminium | vegetative cytoplasm | 1.7.1.13 | A3776_RS14040 | -
2-Amino-4-hydroxy-6-(erythro-1,2,3-trihydroxypropyl) dihydropteridine triphosphate phosphohydrolase (alkaline optimum) | 3 H2O + 7,8-Dihydroneopterin 3'-triphosphate => 3 Phosphate + 2 H+ + Dihydroneopterin | vegetative cytoplasm | 3.1.3.1 | A3776_RS17425 or A3776_RS18110 or A3776_RS10910 or A3776_RS14475 or A3776_RS19605 | -
2-amino-4-hydroxy-6-(D-erythro-1,2,3-trihydroxypropyl)-7,8-dihydropteridine glycolaldehyde-lyase | Dihydroneopterin => Glycolaldehyde + 6-hydroxymethyl dihydropterin | vegetative cytoplasm | 4.1.2.25 | A3776_RS10890 | -
2-amino-4-hydroxy-6-hydroxymethyl-7,8-dihydropteridine:4-aminobenzoate 2-amino-4-hydroxydihydropteridine-6-methenyltransferase | ABEE + 6-hydroxymethyl dihydropterin <=> H2O + Dihydropteroate | vegetative cytoplasm | 2.5.1.15 | A3776_RS10890 | -
7,8-dihydropteroate:L-glutamate ligase (ADP-forming) | ATP + L-Glutamate + Dihydropteroate => ADP + Phosphate + H+ + Dihydrofolate | vegetative cytoplasm | 6.3.2.12, 6.3.2.17 | A3776_RS16515 | -
5,6,7,8-Tetrahydrofolate:NADP+ oxidoreductase | NADPH + H+ + Dihydrofolate => NADP + Tetrahydrofolate | vegetative cytoplasm | - | A3776_RS07380 | -
Tetrahydrofolate:L-glutamate gamma-ligase (ADP-forming) | ATP + L-Glutamate + Tetrahydrofolate => ADP + Phosphate + H+ + THF-L-glutamate | vegetative cytoplasm | 6.3.2.17 | A3776_RS16515 | -
ATP:2-amino-4-hydroxy-6-hydroxymethyl-7,8-dihydropteridine 6'-pyrophosphotransferase | ATP + 6-hydroxymethyl dihydropterin => AMP + 2 H+ + 2-Amino-4-hydroxy-6-hydroxymethyl-7-8-dihydropteridinediphosphate | vegetative cytoplasm | 2.7.6.3 | A3776_RS00995 or A3776_RS10890 or A3776_RS11265 | -
2-amino-4-hydroxy-6-hydroxymethyl-7,8-dihydropteridine-diphosphate:4-aminobenzoate 2-amino-4-hydroxydihydropteridine-6-methenyltransferase | ABEE + 2-Amino-4-hydroxy-6-hydroxymethyl-7-8-dihydropteridinediphosphate => PPi + Dihydropteroate | vegetative cytoplasm | 2.5.1.15 | A3776_RS10890 | -
chorismate:L-glutamine aminotransferase | L-Glutamine + Chorismate => L-Glutamate + ADC | vegetative cytoplasm | 2.6.1.85 | A3776_RS05425 | -
10-Formyltetrahydrofolate:L-glutamate ligase (ADP-forming) | ATP + L-Glutamate + 10-Formyltetrahydrofolate => ADP + Phosphate + H+ + 10-Formyl-THF-L-glutamate | vegetative cytoplasm | 6.3.2.12, 6.3.2.17 | A3776_RS16515 | -
4-amino-4-deoxychorismate pyruvate-lyase | ADC => Pyruvate + H+ + ABEE | vegetative cytoplasm | 4.1.3.38 | A3776_RS12100 | -
4a-hydroxytetrahydrobiopterin hydro-lyase | 4a-Hydroxytetrahydrobiopterin <=> H2O + Dihydrobiopterin | vegetative cytoplasm | 4.2.1.96 | A3776_RS21720 | -
ATP:molybdopterin adenylyltransferase | ATP + Molybdopterin <=> PPi + 5'-O-{[({[(5aR,8R,9aR)-2-amino-4-oxo-6-sulfanyl-7-sulfido-3,5,5a,8,9a,10-hexahydro-4H-pyrano[3,2-g]pteridin-8-yl]methoxy}phosphinato)oxy]phosphinato}adenosine | vegetative cytoplasm | 2.7.7.75 | A3776_RS04160 | -
adenylyl-molybdopterin:molybdate molybdate transferase (AMP-forming) | H+ + Molybdate + 5'-O-{[({[(5aR,8R,9aR)-2-amino-4-oxo-6-sulfanyl-7-sulfido-3,5,5a,8,9a,10-hexahydro-4H-pyrano[3,2-g]pteridin-8-yl]methoxy}phosphinato)oxy]phosphinato}adenosine <=> H2O + AMP + Mo-molybdopterin | vegetative cytoplasm | 2.10.1.1 | A3776_RS21075 | -
MobA | GTP + Mo-molybdopterin <=> PPi + MGD | vegetative cytoplasm | 2.7.7.77 | A3776_RS08150 | -
GTP 7,8-8,9-dihydrolase | H2O + GTP => 2 H+ + Formate + 7,8-Dihydroneopterin 3'-triphosphate | heterocyst cytoplasm | 3.5.4.16 | A3776_RS16780 or A3776_RS21820 | -
2-amino-4-hydroxy-6-(erythro-1,2,3-trihydroxypropyl) dihydropteridine triphosphate lyase | 7,8-Dihydroneopterin 3'-triphosphate => Triphosphate + 6-Pyruvoyltetrahydropterin | heterocyst cytoplasm | 4.2.3.12 | A3776_RS21745 | -
7,8-dihydroneopterin 3'-triphosphate acetaldehyde-lyase (6-carboxy-5,6,7,8-tetrahydropterin and triphosphate-forming) | H2O + 7,8-Dihydroneopterin 3'-triphosphate <=> H+ + Triphosphate + Acetaldehyde + 2-amino-4-oxo-3,4,5,6,7,8-hexahydropteridine-6-carboxylate | heterocyst cytoplasm | 4.1.2.50 | A3776_RS21745 | -
6-carboxy-5,6,7,8-tetrahydropterin ammonia-lyase | H+ + 2-amino-4-oxo-3,4,5,6,7,8-hexahydropteridine-6-carboxylate => NH3 + 2-amino-4-oxo-4,7-dihydro-3H-pyrrolo[2,3-d]pyrimidine-5-carboxylate | heterocyst cytoplasm | 4.3.99.3 | A3776_RS03565 | -
7-carboxy-7-carbaguanine:ammonia ligase (ADP-forming) | ATP + NH3 + 2-amino-4-oxo-4,7-dihydro-3H-pyrrolo[2,3-d]pyrimidine-5-carboxylate => H2O + ADP + Phosphate + H+ + 7-Cyano-7-deazaguanine | heterocyst cytoplasm | 6.3.4.20 | A3776_RS02585 | -
7-aminomethyl-7-carbaguanine:NADP+ oxidoreductase | 3 H+ + 2 NADPH + 7-Cyano-7-deazaguanine => 2 NADP + (2-amino-4-oxo-4,7-dihydro-3H-pyrrolo[2,3-d]pyrimidin-5-yl)methanaminium | heterocyst cytoplasm | 1.7.1.13 | A3776_RS14040 | -
2-Amino-4-hydroxy-6-(erythro-1,2,3-trihydroxypropyl) dihydropteridine triphosphate phosphohydrolase (alkaline optimum) | 3 H2O + 7,8-Dihydroneopterin 3'-triphosphate => 3 Phosphate + 2 H+ + Dihydroneopterin | heterocyst cytoplasm | 3.1.3.1 | A3776_RS17425 or A3776_RS18110 or A3776_RS10910 or A3776_RS14475 or A3776_RS19605 | -
2-amino-4-hydroxy-6-(D-erythro-1,2,3-trihydroxypropyl)-7,8-dihydropteridine glycolaldehyde-lyase | Dihydroneopterin => Glycolaldehyde + 6-hydroxymethyl dihydropterin | heterocyst cytoplasm | 4.1.2.25 | A3776_RS10890 | -
2-amino-4-hydroxy-6-hydroxymethyl-7,8-dihydropteridine:4-aminobenzoate 2-amino-4-hydroxydihydropteridine-6-methenyltransferase | ABEE + 6-hydroxymethyl dihydropterin <=> H2O + Dihydropteroate | heterocyst cytoplasm | 2.5.1.15 | A3776_RS10890 | -
7,8-dihydropteroate:L-glutamate ligase (ADP-forming) | ATP + L-Glutamate + Dihydropteroate => ADP + Phosphate + H+ + Dihydrofolate | heterocyst cytoplasm | 6.3.2.12, 6.3.2.17 | A3776_RS16515 | -
5,6,7,8-Tetrahydrofolate:NADP+ oxidoreductase | H+ + NADPH + Dihydrofolate => NADP + Tetrahydrofolate | heterocyst cytoplasm | - | A3776_RS07380 | -
Tetrahydrofolate:L-glutamate gamma-ligase (ADP-forming) | ATP + L-Glutamate + Tetrahydrofolate => ADP + Phosphate + H+ + THF-L-glutamate | heterocyst cytoplasm | 6.3.2.17 | A3776_RS16515 | -
ATP:2-amino-4-hydroxy-6-hydroxymethyl-7,8-dihydropteridine 6'-pyrophosphotransferase | ATP + 6-hydroxymethyl dihydropterin => 2 H+ + AMP + 2-Amino-4-hydroxy-6-hydroxymethyl-7-8-dihydropteridinediphosphate | heterocyst cytoplasm | 2.7.6.3 | A3776_RS00995 or A3776_RS10890 or A3776_RS11265 | -
2-amino-4-hydroxy-6-hydroxymethyl-7,8-dihydropteridine-diphosphate:4-aminobenzoate 2-amino-4-hydroxydihydropteridine-6-methenyltransferase | ABEE + 2-Amino-4-hydroxy-6-hydroxymethyl-7-8-dihydropteridinediphosphate => PPi + Dihydropteroate | heterocyst cytoplasm | 2.5.1.15 | A3776_RS10890 | -
chorismate:L-glutamine aminotransferase | L-Glutamine + Chorismate => L-Glutamate + ADC | heterocyst cytoplasm | 2.6.1.85 | A3776_RS05425 | -
10-Formyltetrahydrofolate:L-glutamate ligase (ADP-forming) | ATP + L-Glutamate + 10-Formyltetrahydrofolate => ADP + Phosphate + H+ + 10-Formyl-THF-L-glutamate | heterocyst cytoplasm | 6.3.2.12, 6.3.2.17 | A3776_RS16515 | -
4-amino-4-deoxychorismate pyruvate-lyase | ADC => H+ + Pyruvate + ABEE | heterocyst cytoplasm | 4.1.3.38 | A3776_RS12100 | -
4a-hydroxytetrahydrobiopterin hydro-lyase | 4a-Hydroxytetrahydrobiopterin <=> H2O + Dihydrobiopterin | heterocyst cytoplasm | 4.2.1.96 | A3776_RS21720 | -
ATP:molybdopterin adenylyltransferase | ATP + Molybdopterin <=> PPi + 5'-O-{[({[(5aR,8R,9aR)-2-amino-4-oxo-6-sulfanyl-7-sulfido-3,5,5a,8,9a,10-hexahydro-4H-pyrano[3,2-g]pteridin-8-yl]methoxy}phosphinato)oxy]phosphinato}adenosine | heterocyst cytoplasm | 2.7.7.75 | A3776_RS04160 | -
adenylyl-molybdopterin:molybdate molybdate transferase (AMP-forming) | H+ + Molybdate + 5'-O-{[({[(5aR,8R,9aR)-2-amino-4-oxo-6-sulfanyl-7-sulfido-3,5,5a,8,9a,10-hexahydro-4H-pyrano[3,2-g]pteridin-8-yl]methoxy}phosphinato)oxy]phosphinato}adenosine <=> H2O + AMP + Mo-molybdopterin | heterocyst cytoplasm | 2.10.1.1 | A3776_RS21075 | -
MobA | GTP + Mo-molybdopterin <=> PPi + MGD | heterocyst cytoplasm | 2.7.7.77 | A3776_RS08150 | -

Subsystem: Folate biosynthesis